KBase model GCF_000800295.1: Valine, leucine and isoleucine degradation
Organism: Parvimonas micra
8 reactions.
The model file names no subsystems; reactions are grouped by the subsystem or pathway that their identifiers have in BiGG, VMH, KEGG or MetaCyc, so a group may be only a fragment of its pathway.

1. L-leucine:NAD+ oxidoreductase(deaminating), EC 1.4.1.9
   NADH + NH3 + H+ + 4MOP → H2O + NAD + L-Leucine  (cytosol)
   KEGG R01088

2. acetyl-CoA:propanoyl-CoA 2-C-acetyltransferase, EC 2.3.1.16, 2.3.1.9
   Acetyl-CoA + Propionyl-CoA → CoA + 2-Methylacetoacetyl-CoA  (cytosol)
   KEGG R00927

3. (2S,3S)-3-hydroxy-2-methylbutanoyl-CoA:NAD+ oxidoreductase, EC 1.1.1.178, 1.1.1.35
   NADH + H+ + 2-Methylacetoacetyl-CoA → NAD + 2-methyl-3-hydroxy-butyryl-CoA  (cytosol)
   KEGG R04203

4. (2S,3S)-3-Hydroxy-2-methylbutanoyl-CoA hydro-liase, EC 4.2.1.17
   2-methyl-3-hydroxy-butyryl-CoA → H2O + Tiglyl-CoA  (cytosol)
   KEGG R04204

5. (S)-3-Hydroxy-3-methylglutaryl-CoA hydro-lyase (trans-3-methylglutaconyl-CoA-forming), EC 4.2.1.18
   HMG-CoA → H2O + 3-Methylglutaconyl-CoA  (cytosol)
   KEGG R02085

6. 3-Methylcrotonoyl-CoA:carbon-dioxide ligase (ADP-forming), EC 6.4.1.4
   ADP + Phosphate + H+ + 3-Methylglutaconyl-CoA → ATP + H2CO3 + Dimethylacryloyl-CoA  (cytosol)
   KEGG R04138

7. L-Valine:NAD+ oxidoreductase(deaminating), EC 1.4.1.-, 1.4.1.23, 1.4.1.9
   NADH + NH3 + H+ + 3-Methyl-2-oxobutanoate → H2O + NAD + L-Valine  (cytosol)
   KEGG R01434

8. L-Isoleucine:2-oxoglutarate aminotransferase, EC 2.6.1.42
   L-Glutamate + 3MOP → 2-Oxoglutarate + L-Isoleucine  (cytosol)
   KEGG R02199